Nitrogen cycle - Caproicibacter fermentans
KEGG pathway cfem01310
Organism: Caproicibacter fermentans (Prokaryotes > Bacteria > Clostridia > Caproicibacter)
Projected from a reference pathway through KEGG orthologs, so not all of it need apply to this organism.
Class: Pathway map

[Reactions]
- Nitrogen => Ammonia. 16 ATP + Nitrogen + 8 Reduced ferredoxin + 8 H+ + 16 H2O <=> 16 Orthophosphate + 16 ADP + 8 Oxidized ferredoxin + 2 Ammonia + Hydrogen (R05185, EC 1.18.6.1). Catalysed by nitrogenase molybdenum-iron protein alpha chain: HCR03_07050; nitrogenase iron protein NifH: nifH (HCR03_07035); nitrogenase molybdenum-iron protein beta chain: HCR03_07055.

[Modules complete in this genome]
- Nitrogen fixation, nitrogen => ammonia (M00175)
